De Novo Triacylglycerol Biosynthesis TG(21:0/i-17:0/8:0) (SMP0035819, PW036721)

Organism: Homo sapiens
Category: Metabolic

Description
A triglyceride (TG, triacylglycerol, TAG, or triacylglyceride) is an ester derived from glycerol and three fatty acids. Triglycerides are the main constituents of body fat in humans and other animals, as well as vegetable fat. They are also present in the blood to enable the bidirectional transference of adipose fat and blood glucose from the liver, and are a major component of human skin oils. (Wikipedia) De novo biosynthesis of triglycerides is also known as the phosphatidic acid pathway, and it is mainly associated with the liver and adipose tissue. All membrane-localized enzymes are coloured dark green in the image. First, dihydroxyacetone phosphate (or glycerone phosphate) from glycolysis is used by the cytosolic enzyme glycerol-3-phosphate dehydrogenase [NAD(+)] to synthesize sn-glycerol 3-phosphate. Second, the mitochondrial outer membrane enzyme glycerol-3-phosphate acyltransferase esterifies an acyl-group to the sn-1 position of sn-glycerol 3-phosphate to form 1-acyl-sn-glycerol 3-phosphate (lysophosphatidic acid or LPA). The next three steps are localized to the endoplasmic reticulum membrane. The enzyme 1-acyl-sn-glycerol-3-phosphate acyltransferase converts LPA into phosphatidic acid (1,2-diacyl-sn-glycerol 3-phosphate) by esterifying an acyl-group to the sn-2 position of the glycerol backbone. Next, magnesium-dependent phosphatidate phosphatase catalyzes the conversion of phosphatidic acid into diacylglycerol. Last, the enzyme diacylglycerol O-acyltransferase synthesizes triacylglycerol from diacylglycerol and a fatty acyl-CoA.

Reactions and transport
1. NADH + Dihydroxyacetone phosphate + Hydrogen Ion => NAD + Glycerol 3-phosphate; catalyst: Glycerol-3-phosphate dehydrogenase [NAD(+)], cytoplasmic (GPD1)
2. Heneicosanoyl-CoA + Glycerol 3-phosphate => Coenzyme A + LPA(21:0/0:0); catalyst: Glycerol-3-phosphate acyltransferase 1, mitochondrial (GPAM)
3. LPA(21:0/0:0) + Isoheptadecanoyl-CoA => Coenzyme A + PA(21:0/i-17:0); catalyst: 1-acyl-sn-glycerol-3-phosphate acyltransferase alpha (AGPAT1)
4. Water + PA(21:0/i-17:0) => DG(21:0/i-17:0/0:0) + Phosphate; catalyst: Phosphatidate phosphatase LPIN1 (LPIN1)
5. DG(21:0/i-17:0/0:0) + Octanoyl-CoA => Coenzyme A + TG(21:0/i-17:0/8:0); catalyst: Diacylglycerol O-acyltransferase 1 (DGAT1)

Linked pathways
Glycolysis via Dihydroxyacetone phosphate

Proteins
Glycerol-3-phosphate acyltransferase 1, mitochondrial (GPAM, Q9HCL2); Glycerol-3-phosphate dehydrogenase [NAD(+)], cytoplasmic (GPD1, P21695); 1-acyl-sn-glycerol-3-phosphate acyltransferase alpha (AGPAT1, Q99943); Diacylglycerol O-acyltransferase 1 (DGAT1, O75907); Phosphatidate phosphatase LPIN1 (LPIN1, Q14693)

Metabolites
Coenzyme A; DG(21:0/i-17:0/0:0); Dihydroxyacetone phosphate; Glycerol 3-phosphate; Heneicosanoyl-CoA; Hydrogen Ion; Isoheptadecanoyl-CoA; LPA(21:0/0:0); NAD; NADH; Octanoyl-CoA; PA(21:0/i-17:0); Phosphate; TG(21:0/i-17:0/8:0); Water

References
PMID 18238778, PMID 21873652, PMID 16214399, PMID 8944226, PMID 24549054, PMID 7772607, PMID 14702039, PMID 17974005